Folate Metabolism in an organism or community that the file does not name
Subsystem of modelGb7_bin9 (Angione-Lab/XTREAM-WP2-metabolic-modelling), a genome-scale metabolic model of an organism or community that the file does not name. It holds 6 reactions and 6 genes.
The model file names no subsystems; reactions are grouped by the subsystem or pathway that their identifiers have in BiGG, VMH, KEGG or MetaCyc, so a group may be only a fragment of its pathway.

1. Formate-tetrahydrofolate ligase (FTHFLi), EC 6.3.4.3
   ATP + Formate + 5,6,7,8-Tetrahydrofolate → 10-Formyltetrahydrofolate + ADP + Phosphate  (cytosol)
   Genes: NODE_1094_length_20756_cov_47_403797

2. Methenyltetrahydrofolate cyclohydrolase (MTHFC), EC 1.5.1.15, 3.5.4.9
   H2O + 5,10-Methenyltetrahydrofolate ⇌ 10-Formyltetrahydrofolate + H+  (cytosol)
   Genes: NODE_1094_length_20756_cov_47_403797 or NODE_15895_length_5612_cov_52_734569

3. Glycine Cleavage System (GLYCL), EC 1.4.4.2, 1.8.1.4, 2.1.2.10
   Glycine + NAD+ + 5,6,7,8-Tetrahydrofolate → CO2 + 5,10-Methylenetetrahydrofolate + NADH + Ammonium  (cytosol)
   Genes: NODE_2644_length_13956_cov_55_558521 or NODE_6244_length_9165_cov_53_480790 or (NODE_2644_length_13956_cov_55_558521 and NODE_6244_length_9165_cov_53_480790 and NODE_6933_length_8697_cov_46_231196)

4. Methylenetetrahydrofolate dehydrogenase (NADP) (MTHFD), EC 1.5.1.5
   5,10-Methylenetetrahydrofolate + NADP+ ⇌ 5,10-Methenyltetrahydrofolate + NADPH  (cytosol)
   Genes: NODE_1094_length_20756_cov_47_403797 or NODE_15895_length_5612_cov_52_734569

5. Tetrahydrofolate aminomethyltransferase (THFAT), EC 2.1.2.10
   H2O + 5,10-Methenyltetrahydrofolate → 5-Formyltetrahydrofolate + H+  (cytosol)
   Genes: NODE_11450_length_6691_cov_54_294304

6. Aminomethyltransferase (FOMETRi), EC 2.1.2.10
   5-Formyltetrahydrofolate + H+ → H2O + 5,10-Methenyltetrahydrofolate  (cytosol)
   Genes: NODE_6244_length_9165_cov_53_480790